blankName (saracardoso/Metabolic_Models): Transport reactions (part 17 of 21)
Organism: Homo sapiens
4034 reactions and 586 genes.

3202. Transport of Hexanoate (N-C6:0), Extracellular
   Hexanoate (N-C6:0) [cytosol] -> Hexanoate (N-C6:0) [extracellular] Closed in the default model.

3203. Transport of Hexanoate (N-C6:0), Peroxisome
   Hexanoate (N-C6:0) [peroxisome] -> Hexanoate (N-C6:0) [cytosol] Closed in the default model.

3204. Intracellular Transport of Pacald
   phenylacetaldehyde [cytosol] -> phenylacetaldehyde [mitochondria] Closed in the default model.

3205. Transport of Homocystine
   L-Homocystine [cytosol] <-> L-Homocystine [extracellular]

3206. 3-Methoxytyramine Secretion via Secretory Vesicle (ATP Driven)
   3 3-methoxytyramine [cytosol] + 2 ATP [cytosol] + 2 H2O [cytosol] -> 2 ADP [cytosol] + 2 H+ [cytosol] + 2 Pi [cytosol] + 3 3-methoxytyramine [extracellular]
   Evidence: PMID 21749716

3207. Homocysteine Transport, Extracellular
   homocysteine [extracellular] <-> homocysteine [cytosol]
   Evidence: PMID 21749716

3208. Proton Diffusion
   H+ [extracellular] -> H+ [cytosol]
   Evidence: PMID 21749716 Closed in the default model.

3209. Thiamine Monophosphate Transport (Passive - Red Blood Cell)
   thiamin-P [extracellular] -> thiamin-P [cytosol]
   Evidence: PMID 21749716 Closed in the default model.

3210. Core4 (Mucin O-Glycan) Export
   core 4 [Golgi apparatus] -> core 4 [extracellular]
   Evidence: PMID 25901891 Closed in the default model.

3211. Core5 (Mucin O-Glycan) Export
   core 5 [Golgi apparatus] -> core 5 [extracellular]
   Evidence: PMID 25901891 Closed in the default model.

3212. Core7 (Mucin O-Glycan) Export
   core 7 [Golgi apparatus] -> core 7 [extracellular]
   Evidence: PMID 25901891 Closed in the default model.

3213. Core8 (Mucin O-Glycan) Export
   core 8 [Golgi apparatus] -> core 8 [extracellular]
   Evidence: PMID 25901891 Closed in the default model.

3214. Dst_Antigen (Mucin O-Glycan) Export
   disialyl-T antigen [Golgi apparatus] -> disialyl-T antigen [extracellular]
   Evidence: PMID 25901891 Closed in the default model.

3215. De-Fuc Form of Pa6 (W/O Peptide Linkage) Transport, Lysosome to Extracellular
   de-Fuc form of PA6 (wo peptide linkage) [extracellular] -> de-Fuc form of PA6 (wo peptide linkage) [cytosol]
   Evidence: PMID 25901891 Closed in the default model.

3216. Stn_Antigen (Mucin O-Glycan) Export
   sialyl-Tn antigen [Golgi apparatus] -> sialyl-Tn antigen [extracellular]
   Evidence: PMID 25901891

3217. Transport of F1Alpha, Lysosomal, EC 6.2.1.2
   F1alpha [extracellular] <-> F1alpha [lysosome]

3218. Transport of F1Alpha, Golgi Apparatus
   F1alpha [extracellular] <-> F1alpha [Golgi apparatus]

3219. MAR08259
   F1alpha [Golgi apparatus] -> F1alpha [lysosome] Closed in the default model.

3220. Transport of gncore  1, Golgi Apparatus
   glcnac-alpha-1,4-core 1 [Golgi apparatus] -> glcnac-alpha-1,4-core 1 [cytosol] Closed in the default model.

3221. Extracellular Transport of gncore  1
   glcnac-alpha-1,4-core 1 [cytosol] -> glcnac-alpha-1,4-core 1 [extracellular] Closed in the default model.

3222. Transport of 3-(4-Hydroxyphenyl)Lactate, Mitochondrial
   4-hydroxyphenyllactate [cytosol] + H+ [cytosol] -> H+ [mitochondria] + 4-hydroxyphenyllactate [mitochondria] Closed in the default model.

3223. Transport of 3-Hydroxy-Isobutyrate, Mitochondrial
   3-hydroxyisobutyrate [mitochondria] -> 3-hydroxyisobutyrate [cytosol]

3224. Transport of 3-Hydroxy-2-Methylpropanoate, Diffusion, EC 3.1.1.4
   3-hydroxyisobutyrate [cytosol] <-> 3-hydroxyisobutyrate [extracellular]

3225. Transport of 3-Hydroxypropionate, Mitochondrial
   hydracrylate [cytosol] <-> hydracrylate [mitochondria]

3226. Transport of N-Acetyl-L-Glutamate, Mitochondrial, EC 6.2.1.2
   N-acetyl-L-glutamate [cytosol] -> N-acetyl-L-glutamate [mitochondria] Closed in the default model.

3227. Transport of L-Homoserine, Mitochondrial
   homoserine [mitochondria] -> homoserine [cytosol] Closed in the default model.

3228. Transport of Phosphatidyl Glycerol Phosphate, Mitochondrial, EC 6.2.1.2
   PGP-CL pool [mitochondria] <-> PGP-CL pool [cytosol]

3229. Transport of O-Methylhippurate, Extracellular
   O-methylhippurate [cytosol] -> O-methylhippurate [extracellular]
   Evidence: PMID 4436409 Closed in the default model.

3230. Transport of Prostaglandin E2, Mitochondrial
   prostaglandin E2 [mitochondria] -> prostaglandin E2 [cytosol] Closed in the default model.

3231. Transport of 5Alpha-Cholest-7-En-3Beta-Ol, Endoplasmatic Reticulum
   lathosterol [cytosol] <-> lathosterol [endoplasmic reticulum]

3232. Transport of Phosphatidylglycerol, Endoplasmatic Reticulum
   PG-CL pool [mitochondria] <-> PG-CL pool [cytosol]

3233. Phosphatidylglycerol Transport, EC 3.1.3.18
   PG-CL pool [extracellular] <-> PG-CL pool [cytosol]
   Evidence: PMID 2164460, 6290284

3234. Phosphatidylglycerol Transport by ABCa3
   ATP [cytosol] + H2O [cytosol] + PG-CL pool [cytosol] -> ADP [cytosol] + H+ [cytosol] + Pi [cytosol] + PG-CL pool [extracellular]
   Genes: ABCA3 Closed in the default model.

3235. Transport of Phosphorylase-Limit Dextrin
   glycogenin G4G4 [cytosol] -> glycogenin G4G4 [extracellular] Closed in the default model.

3236. Transport of 3Alpha, 7Alpha-Dihydroxy-5Beta-Cholestanate, Active Transport
   3alpha,7alpha-dihydroxy-5beta-cholestanate [cytosol] + ATP [cytosol] + H2O [cytosol] -> ADP [cytosol] + H+ [cytosol] + Pi [cytosol] + 3alpha,7alpha-dihydroxy-5beta-cholestanate [extracellular]
   Genes: ABCB11 or ABCC3 or ABCC11
   Evidence: PMID 19498215 Closed in the default model.

3237. Transport of 3Alpha, 7Alpha-Dihydroxy-5Beta-Cholestanate, Sodium Symport
   3alpha,7alpha-dihydroxy-5beta-cholestanate [cytosol] + Na+ [cytosol] <-> Na+ [extracellular] + 3alpha,7alpha-dihydroxy-5beta-cholestanate [extracellular]
   Genes: SLC10A1
   Evidence: PMID 19498215

3238. Transport of 3Alpha, 7Alpha, 12Alpha-Trihydroxy-5Beta-Cholestanoate, Active Transport
   3alpha,7alpha,12alpha-trihydroxy-5beta-cholestanate [cytosol] + ATP [cytosol] + H2O [cytosol] -> ADP [cytosol] + H+ [cytosol] + Pi [cytosol] + 3alpha,7alpha,12alpha-trihydroxy-5beta-cholestanate [extracellular]
   Genes: ABCB11 or ABCC3 or ABCC11
   Evidence: PMID 19498215 Closed in the default model.

3239. Transport of 3Alpha, 7Alpha, 12Alpha-Trihydroxy-5Beta-Cholestanoate, Sodium Symport
   3alpha,7alpha,12alpha-trihydroxy-5beta-cholestanate [cytosol] + Na+ [cytosol] <-> Na+ [extracellular] + 3alpha,7alpha,12alpha-trihydroxy-5beta-cholestanate [extracellular]
   Genes: SLC10A1
   Evidence: PMID 19498215

3240. Transport of 5Beta-Cholestane-3Alpha, 7Alpha, 26-Triol, Active Transport
   5beta-cholestane-3alpha,7alpha,26-triol [cytosol] + ATP [cytosol] + H2O [cytosol] -> ADP [cytosol] + H+ [cytosol] + Pi [cytosol] + 5beta-cholestane-3alpha,7alpha,26-triol [extracellular]
   Genes: ABCB11 or ABCC3 or ABCC11
   Evidence: PMID 19498215 Closed in the default model.

3241. Transport of 5Beta-Cholestane-3Alpha, 7Alpha, 26-Triol, Sodium Symport
   5beta-cholestane-3alpha,7alpha,26-triol [cytosol] + Na+ [cytosol] -> Na+ [extracellular] + 5beta-cholestane-3alpha,7alpha,26-triol [extracellular]
   Genes: SLC10A1
   Evidence: PMID 19498215 Closed in the default model.

3242. Transport of 7-Ketolithocholate, Active Transport
   ATP [cytosol] + H2O [cytosol] + 7-Ketolithocholate [cytosol] -> ADP [cytosol] + H+ [cytosol] + Pi [cytosol] + 7-Ketolithocholate [extracellular]
   Genes: ABCB11 or ABCC3 or ABCC11
   Evidence: PMID 19498215 Closed in the default model.

3243. Transport of 7-Ketolithocholate, Sodium Symport
   Na+ [cytosol] + 7-Ketolithocholate [cytosol] -> Na+ [extracellular] + 7-Ketolithocholate [extracellular]
   Genes: SLC10A1
   Evidence: PMID 19498215 Closed in the default model.

3244. Transport of Glycylleucine by the Apical Pept1 Amino Acid Transporters
   H+ [extracellular] + Glycylleucine [extracellular] -> H+ [cytosol] + Glycylleucine [cytosol]
   Genes: SLC15A1
   Evidence: PMID 7858848, 14965252, 14977407, 10330047

3245. Transport of Phenylpyruvate via Proton Symport
   H+ [extracellular] + phenylpyruvate [extracellular] <-> H+ [cytosol] + phenylpyruvate [cytosol]
   Genes: SLC16A7 or SLC16A3 or SLC16A1
   Evidence: PMID 4418160

3246. Transport of Phenylpyruvate via Proton Symport, Mitochondrial
   H+ [mitochondria] + phenylpyruvate [mitochondria] <-> H+ [cytosol] + phenylpyruvate [cytosol]
   Genes: MPC1 and MPC2
   Evidence: PMID 22883228, 25748677

3247. Transport 3-Methoxy-4-Hydroxymandelate, Extracellular
   vanillylmandelate [cytosol] -> vanillylmandelate [extracellular]
   Evidence: PMID 15317907

3248. Transport of Glyoxylate, Extracellular
   glyoxalate [cytosol] -> glyoxalate [extracellular]
   Evidence: PMID 17055076, 23966945

3249. 2-Methylbutyrylglycine Transport, Mitochondrial
   2-methylbutyrylglycine [mitochondria] -> 2-methylbutyrylglycine [cytosol] Closed in the default model.

3250. 3-Methyl-Crotonyl-Glycine Transport, Mitochondrial
   3-methylcrotonoylglycine [mitochondria] -> 3-methylcrotonoylglycine [cytosol] Closed in the default model.

3251. Isovalerylglycine Transport, Mitochondrial
   isovalerylglycine [mitochondria] -> isovalerylglycine [cytosol]

3252. Transport of N-Acetyl-Tyrosine into Cytosol
   N-Acetyl-Tyrosine [mitochondria] -> N-Acetyl-Tyrosine [cytosol]
   Evidence: PMID 7705801, 2507878, 11005799 Closed in the default model.

3253. Secretion of N-Acetyl-Tyrosine
   N-Acetyl-Tyrosine [cytosol] -> N-Acetyl-Tyrosine [extracellular]
   Evidence: PMID 7705801, 2507878, 11005799 Closed in the default model.

3254. Transport of Succinylacetone
   Succinylacetone [cytosol] -> Succinylacetone [extracellular]

3255. Transport of Acetyl-Vanilalanine
   N-Acetylvanilalanine [mitochondria] -> N-Acetylvanilalanine [cytosol] Closed in the default model.

3256. Secretion of Acetyl-Vanilalanine
   N-Acetylvanilalanine [cytosol] -> N-Acetylvanilalanine [extracellular] Closed in the default model.

3257. Secretion of Vanil-Lactate
   Vanil-Lactate [cytosol] -> Vanil-Lactate [extracellular] Closed in the default model.

3258. Transport of 2-Hydroxy-3-Methyl-Valerate
   2-Hydroxy-3-Methyl-Valerate [cytosol] -> 2-Hydroxy-3-Methyl-Valerate [extracellular] Closed in the default model.

3259. Transport of 2-Hydroxy-Isovalerate
   2-Hydroxy-Isovalerate [cytosol] <-> 2-Hydroxy-Isovalerate [extracellular]

3260. Transport of 2-Methyl-3-Hydroxy-Butyrate, Mitochondrial
   2-Methyl-3-Hydroxy-Butyrate [mitochondria] -> 2-Methyl-3-Hydroxy-Butyrate [cytosol] Closed in the default model.

3261. Transport of 2-Methyl-3-Hydroxy-Butyrate, Extracellular
   2-Methyl-3-Hydroxy-Butyrate [cytosol] -> 2-Methyl-3-Hydroxy-Butyrate [extracellular] Closed in the default model.

3262. Transport of 2-Methyl-3-Oxo-Valerate, Mitochondrial
   2-Methyl-3-Oxo-Valerate [mitochondria] -> 2-Methyl-3-Oxo-Valerate [cytosol]

3263. Transport of 2-Methyl-3-Hydroxy-Valerate
   2-Methyl-3-Hydroxy-Valerate [cytosol] -> 2-Methyl-3-Hydroxy-Valerate [extracellular]

3264. Transport of 3-Hydroxy-3-Methyl-Glutarate
   3-Hydroxy-3-Methyl-Glutarate [cytosol] -> 3-Hydroxy-3-Methyl-Glutarate [extracellular]

3265. Transport of 3-Methyl-Glutaconate, Mitochondrial
   3-Methyl-Glutaconate [mitochondria] -> 3-Methyl-Glutaconate [cytosol] Closed in the default model.

3266. Transport of 3-Methyl-Glutaconate, Extracellular
   3-Methyl-Glutaconate [cytosol] -> 3-Methyl-Glutaconate [extracellular] Closed in the default model.

3267. Transport of 3-Methyl-Glutarate
   3-Methyl-Glutarate [cytosol] -> 3-Methyl-Glutarate [extracellular] Closed in the default model.

3268. Transport of Propionyl-Glycine, Mitochondrial
   Propionyl-Glycine [mitochondria] -> Propionyl-Glycine [cytosol] Closed in the default model.

3269. Transport of Propionyl-Glycine, Extracellular
   Propionyl-Glycine [cytosol] -> Propionyl-Glycine [extracellular] Closed in the default model.

3270. Transport of Mevalonate-Lactone
   Mevalonate-Lactone [cytosol] -> Mevalonate-Lactone [extracellular]
   Evidence: PMID 11522061 Closed in the default model.

3271. Transport of Tiglylglycine, Mitochondrial
   Tiglyl Glycine [mitochondria] -> Tiglyl Glycine [cytosol] Closed in the default model.

3272. Transport of Tiglylglycine, Extracellular
   Tiglyl Glycine [cytosol] -> Tiglyl Glycine [extracellular] Closed in the default model.

3273. Transport of 3-Hydroxy-Glutarate, Mitochondrial
   3-Hydroxy-Glutarate [mitochondria] -> 3-Hydroxy-Glutarate [cytosol]
   Evidence: PMID 16573641, 18348873, 16111821

3274. Transport of 3-Hydroxy-Glutarate, Extracellular
   3-Hydroxy-Glutarate [cytosol] -> 3-Hydroxy-Glutarate [extracellular]
   Evidence: PMID 16573641, 18348873, 16111821 Closed in the default model.

3275. Transport of Glutaconate, Mitochondrial
   Glutaconate [mitochondria] -> Glutaconate [cytosol]
   Evidence: PMID 15922108 Closed in the default model.

3276. Transport of Glutaconate, Extracellular
   Glutaconate [cytosol] -> Glutaconate [extracellular]
   Evidence: PMID 15922108 Closed in the default model.

3277. Transport of 3-Hydroxy-Isovalerate, Mitochondrial
   3-Hydroxyisovaleric Acid [mitochondria] -> 3-Hydroxyisovaleric Acid [cytosol]
   Evidence: PMID 4684367, 7116632 Closed in the default model.

3278. Transport of 3-Hydroxy-Isovalerate, Extracellular
   3-Hydroxyisovaleric Acid [cytosol] -> 3-Hydroxyisovaleric Acid [extracellular]
   Evidence: PMID 4684367, 7116632 Closed in the default model.

3279. Transport of 3-Hydroxy-Adipate, Peroxisomal
   3-Hydroxy-Adipate [peroxisome] -> 3-Hydroxy-Adipate [cytosol]
   Evidence: PMID 2739576 Closed in the default model.

3280. Transport of 3-Hydroxy-Adipate, Extracellular
   3-Hydroxy-Adipate [cytosol] -> 3-Hydroxy-Adipate [extracellular]
   Evidence: PMID 2739576 Closed in the default model.

3281. Transportof 3-Hydroxy-Sebacic Acid, Peroxisomal
   3-Hydroxy-Sebacic Acid [peroxisome] -> 3-Hydroxy-Sebacic Acid [cytosol]
   Evidence: PMID 8295400, 14708889, 1444166 Closed in the default model.

3282. Transport of 3-Hydroxy-Sebacic Acid, Extracellular, EC 2.3.1.1
   3-Hydroxy-Sebacic Acid [cytosol] -> 3-Hydroxy-Sebacic Acid [extracellular]
   Evidence: PMID 8295400, 14708889, 1444166 Closed in the default model.

3283. Transport of 3-Hydoxy-Suberic Acid, Peroxisomal
   3-Hydoxy-Suberic Acid [peroxisome] -> 3-Hydoxy-Suberic Acid [cytosol]
   Evidence: PMID 2001377 Closed in the default model.

3284. Transport of 3-Hydoxy-Suberic Acid, Extracellular
   3-Hydoxy-Suberic Acid [cytosol] -> 3-Hydoxy-Suberic Acid [extracellular]
   Evidence: PMID 2001377 Closed in the default model.

3285. Transport of 5-Hydroxy-Hexanoate, Extracellular, EC 2.6.1.2
   5-Hydroxyhexanoic Acid [cytosol] -> 5-Hydroxyhexanoic Acid [extracellular]
   Evidence: PMID 8371066 Closed in the default model.

3286. Transport of 7-Hydroxy-Octanoate, Extracellular
   7-Hydroxy-Octanoate [cytosol] -> 7-Hydroxy-Octanoate [extracellular]
   Evidence: PMID 8799296, 2094705 Closed in the default model.

3287. Transport of Ethylmalonic Acid
   Ethylmalonic Acid [cytosol] -> Ethylmalonic Acid [extracellular]
   Evidence: PMID 500826, 8283379, 22133302, 8725270 Closed in the default model.

3288. Transport of Hexanoyl-Glycine
   Hexanoyl-Glycine [cytosol] -> Hexanoyl-Glycine [extracellular]
   Evidence: PMID 500826, 8283379, 22133302, 8725270 Closed in the default model.

3289. Transport of Methyl-Succinate
   Methyl-Succinate [cytosol] -> Methyl-Succinate [extracellular]
   Evidence: PMID 8799296, 2094705 Closed in the default model.

3290. Transport of Suberyl-Glycine
   Suberyl-Glycine [cytosol] -> Suberyl-Glycine [extracellular]
   Evidence: PMID 2775902, 947635 Closed in the default model.

3291. Transport of 4-Hydroxy-Butyrate, Mitochondrial
   4-Hydroxy-Butyrate [mitochondria] -> 4-Hydroxy-Butyrate [cytosol]
   Evidence: PMID 9553943, 3126356

3292. Transport of 4-Hydroxy-Butyrate, Extracellular
   4-Hydroxy-Butyrate [cytosol] -> 4-Hydroxy-Butyrate [extracellular]
   Evidence: PMID 9553943, 3126356

3293. 1-Alkyl 2-Acylglycerol 3-Phosphocholine Transport, EC 3.6.3.44, 3.6.3.1
   1-alkyl-2-lysoglycerol-3-phosphocholine [cytosol] + ATP [cytosol] + H2O [cytosol] -> 1-alkyl-2-lysoglycerol-3-phosphocholine [extracellular] + ADP [cytosol] + H+ [cytosol] + Pi [cytosol]
   Genes: ABCB4 or ATP8B1 or ATP8B2 or ABCA1 or ATP10A
   Evidence: PMID 9070263, 11355874, 25947375 Closed in the default model.

3294. Transport of 1-Alkyl 2-Acteylglycerol 3-Phosphocholine, EC 3.6.3.44, 3.6.3.1
   2-acetyl-1-alkyl-sn-glycero-3-phosphocholine [cytosol] + ATP [cytosol] + H2O [cytosol] -> 2-acetyl-1-alkyl-sn-glycero-3-phosphocholine [extracellular] + ADP [cytosol] + H+ [cytosol] + Pi [cytosol]
   Genes: ABCB4 or ATP8B1 or ATP8B2 or ABCA1 or ATP10A
   Evidence: PMID 9070263, 11355874, 25947375 Closed in the default model.

3295. Transport of Sphingomyeline
   SM pool [cytosol] -> SM pool [extracellular] Closed in the default model.

3296. Extracellular Transport of Digalactosylceramidesulfate, Active Transport, EC 3.6.3.44
   ATP [cytosol] + digalactosylceramidesulfate [cytosol] + H2O [cytosol] -> ADP [cytosol] + digalactosylceramidesulfate [extracellular] + H+ [cytosol] + Pi [cytosol]
   Genes: ABCB1 or ABCC1

3297. Extracellular Transport of Sphingomyeline, Active Transport, EC 3.6.3.44
   ATP [cytosol] + H2O [cytosol] + SM pool [cytosol] -> ADP [cytosol] + H+ [cytosol] + Pi [cytosol] + SM pool [extracellular]
   Genes: ABCB1 or ABCC1

3298. Transport of 2-Hydroxy-Glutarate, Extracellular
   2-Hydroxy-Glutarate [cytosol] -> 2-Hydroxy-Glutarate [extracellular]
   Evidence: PMID 16573641 Closed in the default model.

3299. Transport of Glutarate, Extracellular
   Glutarate [cytosol] -> Glutarate [extracellular] Closed in the default model.

3300. Transport of 7Z, 10Z-Hexadecadienoic Acid into Cytosol
   7Z,10Z-Hexadecadienoic Acid [mitochondria] + H+ [inner mitochondria] -> H+ [mitochondria] + 7Z,10Z-Hexadecadienoic Acid [cytosol]
   Genes: UCP1
   Evidence: PMID 20388489, 18628202, 11446442, 10428973

3301. Transport of 7Z, 10Z-Hexadecadienoic Acid into Extracellular Space
   ATP [cytosol] + H2O [cytosol] + 7Z,10Z-Hexadecadienoic Acid [cytosol] -> ADP [cytosol] + H+ [cytosol] + Pi [cytosol] + 7Z,10Z-Hexadecadienoic Acid [extracellular]
   Evidence: PMID 24653705, 9831619, 5555776, 23104810

3302. Transport of 7, 10, 13-Hexadecatrienoic Acid into Cytosol
   (Z,Z,Z)-7,10,13-Hexadecatrienoic Acid [mitochondria] + H+ [inner mitochondria] -> H+ [mitochondria] + (Z,Z,Z)-7,10,13-Hexadecatrienoic Acid [cytosol]
   Genes: UCP1
   Evidence: PMID 20388489, 18628202, 11446442, 10428973

3303. Transport of 7, 10, 13-Hexadecatrienoic Acid into Extracellular Space
   ATP [cytosol] + H2O [cytosol] + (Z,Z,Z)-7,10,13-Hexadecatrienoic Acid [cytosol] -> ADP [cytosol] + H+ [cytosol] + Pi [cytosol] + (Z,Z,Z)-7,10,13-Hexadecatrienoic Acid [extracellular]
   Evidence: PMID 24653705, 9831619, 5555776, 23104810

3304. Transport of Trans-Delta-2-Heptadecanoic Acid, Mitochondrial
   Trans-Delta-2-Heptadecanoic Acid [mitochondria] + H+ [inner mitochondria] -> H+ [mitochondria] + Trans-Delta-2-Heptadecanoic Acid [cytosol]
   Genes: UCP1
   Evidence: PMID 20388489, 18628202, 11446442, 10428973

3305. Transport of Trans-Delta-2-Heptadecanoic Acid, Extracellular
   ATP [cytosol] + H2O [cytosol] + Trans-Delta-2-Heptadecanoic Acid [cytosol] -> ADP [cytosol] + H+ [cytosol] + Pi [cytosol] + Trans-Delta-2-Heptadecanoic Acid [extracellular]
   Evidence: PMID 24653705, 9831619, 5555776, 23104810

3306. Transport of Trans, Cis, Cis-2, 11, 14-Eicosatrienoic Acid
   ATP [cytosol] + H2O [cytosol] + Trans,Cis,Cis-2,11,14-Eicosatrienoic Acid [cytosol] -> ADP [cytosol] + H+ [cytosol] + Pi [cytosol] + Trans,Cis,Cis-2,11,14-Eicosatrienoic Acid [extracellular] Closed in the default model.

3307. Transport of 5, 8, 11, 14, 17-Eicosapentenoic Acid, Mitochondrial
   5,8,11,14,17-Eicosapentenoic Acid [mitochondria] + H+ [inner mitochondria] -> H+ [mitochondria] + 5,8,11,14,17-Eicosapentenoic Acid [cytosol]
   Genes: UCP1
   Evidence: PMID 20388489, 18628202, 11446442, 10428973

3308. Transport of 5, 8, 11, 14, 17-Eicosapentenoic Acid, Extracellular Space
   ATP [cytosol] + H2O [cytosol] + 5,8,11,14,17-Eicosapentenoic Acid [cytosol] -> ADP [cytosol] + H+ [cytosol] + Pi [cytosol] + 5,8,11,14,17-Eicosapentenoic Acid [extracellular]
   Evidence: PMID 24653705, 9831619, 5555776, 23104810

3309. Transport of Androst-4-Ene-3, 17-Dione, Extracellular
   4-androstene-3,17-dione [cytosol] + ATP [cytosol] + H2O [cytosol] -> ADP [cytosol] + H+ [cytosol] + Pi [cytosol] + 4-androstene-3,17-dione [extracellular]
   Genes: ABCB1
   Evidence: PMID 15290871

3310. Transport of 5Alpha-Androstane-3Alpha, 17Beta-Diol, Extracellular
   5alpha-androstane-3alpha,17beta-diol [cytosol] + ATP [cytosol] + H2O [cytosol] -> ADP [cytosol] + H+ [cytosol] + Pi [cytosol] + 5alpha-androstane-3alpha,17beta-diol [extracellular]
   Genes: ABCB1
   Evidence: PMID 15290871

3311. Transport of 2-Hydroxyestradiol-17Beta, Extracellular
   2-hydroxyestradiol-17beta [cytosol] + ATP [cytosol] + H2O [cytosol] -> ADP [cytosol] + H+ [cytosol] + Pi [cytosol] + 2-hydroxyestradiol-17beta [extracellular]
   Genes: ABCB1
   Evidence: PMID 15290871

3312. Transport of 2-Methoxyestrone, Extracellular
   2-methoxyestrone [cytosol] + ATP [cytosol] + H2O [cytosol] -> ADP [cytosol] + H+ [cytosol] + Pi [cytosol] + 2-methoxyestrone [extracellular]
   Genes: ABCB1
   Evidence: PMID 15290871

3313. Transport of 2-Methoxyestradiol-17Beta, Extracellular
   2-methoxyestradiol-17beta [cytosol] + ATP [cytosol] + H2O [cytosol] -> ADP [cytosol] + H+ [cytosol] + Pi [cytosol] + 2-methoxyestradiol-17beta [extracellular]
   Genes: ABCB1
   Evidence: PMID 15290871

3314. Transport of 21-Hydroxyallopregnanolone, Extracellular
   21-hydroxyallopregnanolone [cytosol] + ATP [cytosol] + H2O [cytosol] -> ADP [cytosol] + H+ [cytosol] + Pi [cytosol] + 21-hydroxyallopregnanolone [extracellular]
   Genes: ABCB1
   Evidence: PMID 15290871

3315. Transport of 11-Deoxycortisol, Extracellular
   11-deoxycortisol [cytosol] + ATP [cytosol] + H2O [cytosol] -> ADP [cytosol] + H+ [cytosol] + Pi [cytosol] + 11-deoxycortisol [extracellular]
   Genes: ABCB1
   Evidence: PMID 15290871

3316. Transport of 11-Deoxycorticosterone, Extracellular
   11-deoxycorticosterone [cytosol] + ATP [cytosol] + H2O [cytosol] -> ADP [cytosol] + H+ [cytosol] + Pi [cytosol] + 11-deoxycorticosterone [extracellular]
   Genes: ABCB1
   Evidence: PMID 15290871

3317. Transport of Pregnenolone, Extracellular
   ATP [cytosol] + H2O [cytosol] + pregnenolone [cytosol] -> ADP [cytosol] + H+ [cytosol] + Pi [cytosol] + pregnenolone [extracellular]
   Genes: ABCB1
   Evidence: PMID 15290871

3318. Transport of Allopregnanolone, Extracellular
   allopregnanolone [cytosol] + ATP [cytosol] + H2O [cytosol] -> ADP [cytosol] + H+ [cytosol] + Pi [cytosol] + allopregnanolone [extracellular]
   Genes: ABCB1
   Evidence: PMID 15290871

3319. Transport of 17Alpha-Hydroxyprogesterone, Extracellular
   17alpha-hydroxyprogesterone [cytosol] + ATP [cytosol] + H2O [cytosol] -> ADP [cytosol] + H+ [cytosol] + Pi [cytosol] + 17alpha-hydroxyprogesterone [extracellular]
   Genes: ABCB1
   Evidence: PMID 15290871

3320. Transport of 17Alpha-Hydroxypregnenolone, Extracellular
   17alpha-hydroxypregnenolone [cytosol] + ATP [cytosol] + H2O [cytosol] -> ADP [cytosol] + H+ [cytosol] + Pi [cytosol] + 17alpha-hydroxypregnenolone [extracellular]
   Genes: ABCB1
   Evidence: PMID 15290871

3321. Transport of 5Alpha-Pregnane-3, 20-Dione, Extracellular
   5alpha-pregnane-3,20-dione [cytosol] + ATP [cytosol] + H2O [cytosol] -> ADP [cytosol] + H+ [cytosol] + Pi [cytosol] + 5alpha-pregnane-3,20-dione [extracellular]
   Genes: ABCB1
   Evidence: PMID 15290871

3322. Transport of Pregnenolone Sulfate, Extracellular
   ATP [cytosol] + H2O [cytosol] + pregnenolone sulfate [cytosol] -> ADP [cytosol] + H+ [cytosol] + Pi [cytosol] + pregnenolone sulfate [extracellular]
   Genes: ABCB1
   Evidence: PMID 15290871

3323. Transport of 17Alpha-Hydroxypregnenolone Sulfate, Extracellular
   17alpha-hydroxypregnenolone sulfate [cytosol] + ATP [cytosol] + H2O [cytosol] -> ADP [cytosol] + H+ [cytosol] + Pi [cytosol] + 17alpha-hydroxypregnenolone sulfate [extracellular]
   Genes: ABCB1
   Evidence: PMID 15290871

3324. Transport (ATP-Dependent) into Extracellular Space, EC 3.6.3.44
   4-hydroxy-2-nonenal [cytosol] + ATP [cytosol] + H2O [cytosol] -> ADP [cytosol] + H+ [cytosol] + Pi [cytosol] + 4-hydroxy-2-nonenal [extracellular]
   Genes: ABCC1
   Evidence: PMID 17121932

3325. Transport by Glut-5 Transporter into Extracellular Space
   D-glucarate [extracellular] -> D-glucarate [cytosol]
   Genes: SLC2A5
   Evidence: PMID 23084044 Closed in the default model.

3326. 2-Hydroxyphenylacetate Proton Symport, Cytosol, EC 3.6.3.44
   2-hydroxyphenylacetate [cytosol] + H+ [cytosol] <-> H+ [extracellular] + 2-hydroxyphenylacetate [extracellular]
   Genes: SLC16A1
   Evidence: PMID 15686408

3327. N (8)-Acetylspermidinium Transport, Cytosol
   N8-acetylspermidine [cytosol] <-> N8-acetylspermidine [extracellular]
   Genes: SLC22A1
   Evidence: PMID 23851697

3328. Facilitated Diffusion Through Uniport Oct2 into Extracellular Space
   N-methylsalsolinol [cytosol] -> N-methylsalsolinol [extracellular]
   Genes: SLC22A2
   Evidence: PMID 17460754 Closed in the default model.

3329. Facilitated Diffusion Through Uniport Oct2 into Extracellular Space, EC 3.6.3.44
   salsolinol [cytosol] <-> salsolinol [extracellular]
   Genes: SLC22A2
   Evidence: PMID 17460754

3330. Transport by Monocarboxylate Transporter-2 into Extracellular Space
   H+ [extracellular] + 2-oxobutyrate [extracellular] <-> 2-oxobutyrate [cytosol] + H+ [cytosol]
   Genes: SLC16A7
   Evidence: PMID 9786900, 17502341

3331. MAR05348
   2-oxobutyrate [cytosol] + H+ [cytosol] -> 2-oxobutyrate [mitochondria] + H+ [mitochondria]
   Genes: SLC16A8 or SLC16A6 or SLC16A7 or SLC16A3 or SLC16A1 or SLC16A4 or SLC16A5
   Evidence: PMID 12107270, 12739169, 12829793, 17245649, 18375207, 8476015, 8557697, 9786900 Closed in the default model.

3332. MAR05349
   2-oxobutyrate [mitochondria] + H+ [inner mitochondria] -> 2-oxobutyrate [cytosol] + H+ [mitochondria]
   Genes: SLC16A8 or SLC16A6 or SLC16A7 or SLC16A3 or SLC16A1 or SLC16A4 or SLC16A5
   Evidence: PMID 17603022, 6240978, 7876265 Closed in the default model.

3333. Transport by ABCg2 into Extracellular Space, EC 3.6.3.44
   ATP [cytosol] + H2O [cytosol] + protoporphyrin [cytosol] -> ADP [cytosol] + H+ [cytosol] + Pi [cytosol] + protoporphyrin [extracellular]
   Genes: ABCG2
   Evidence: PMID 20705604

3334. Tyraminium Proton Symport, Cytosol, EC 3.6.3.44
   H+ [cytosol] + tyramine [cytosol] <-> H+ [extracellular] + tyramine [extracellular]
   Genes: SLC29A4
   Evidence: PMID 16099839

3335. Tryptaminium Transport, Cytosol
   H+ [cytosol] + tryptamine [cytosol] -> H+ [extracellular] + tryptamine [extracellular]
   Genes: SLC29A4
   Evidence: PMID 16099839, 22396231 Closed in the default model.

3336. Transport by Pmat Transporter into Extracellular Space, EC 3.6.3.44
   H+ [cytosol] + N-methylsalsolinol [cytosol] -> H+ [extracellular] + N-methylsalsolinol [extracellular]
   Genes: SLC29A4
   Evidence: PMID 26376205 Closed in the default model.

3337. Transport in via Sodium Symport into Extracellular Space
   Na+ [extracellular] + selenomethionine [extracellular] -> Na+ [cytosol] + selenomethionine [cytosol]
   Genes: (CLTRN and SLC6A19) or (ACE2 and SLC6A19) or SLC38A1 or SLC38A2 or SLC22A5 or SLC6A14
   Evidence: PMID 2723818 Closed in the default model.

3338. Assumed Passive Diffusion into Extracellular Space
   selenomethionine [extracellular] <-> selenomethionine [cytosol]

3339. Transport (ATP-Dependent) into Extracellular Space
   5(S)-HEPE [cytosol] + ATP [cytosol] + H2O [cytosol] -> ADP [cytosol] + H+ [cytosol] + Pi [cytosol] + 5(S)-HEPE [extracellular]
   Genes: ABCC1 or ABCC4
   Evidence: PMID 18353444, 23945567

3340. Transport (ATP-Dependent) into Extracellular Space, EC 3.6.3.44
   5,15-DiHETE [cytosol] + ATP [cytosol] + H2O [cytosol] -> ADP [cytosol] + H+ [cytosol] + Pi [cytosol] + 5,15-DiHETE [extracellular]
   Genes: ABCC1 or ABCC4
   Evidence: PMID 18353444, 23945567

3341. Transport (ATP-Dependent) into Extracellular Space
   15-deoxy-prostaglandin J2 [cytosol] + ATP [cytosol] + H2O [cytosol] -> ADP [cytosol] + H+ [cytosol] + Pi [cytosol] + 15-deoxy-prostaglandin J2 [extracellular]
   Genes: ABCC1 or ABCC4
   Evidence: PMID 12835412, 18353444

3342. Transport (ATP-Dependent) into Extracellular Space, EC 3.6.3.44
   11-dehydro-thromboxane B2 [cytosol] + ATP [cytosol] + H2O [cytosol] -> ADP [cytosol] + H+ [cytosol] + Pi [cytosol] + 11-dehydro-thromboxane B2 [extracellular]
   Genes: ABCC1 or ABCC4
   Evidence: PMID 12835412, 18353444

3343. Transport by Ent1/Ent2 into Extracellular Space
   quinonoid dihydrobiopterin [extracellular] <-> quinonoid dihydrobiopterin [cytosol]
   Genes: SLC29A1 or SLC29A2
   Evidence: PMID 20956085

3344. Export Mediated by ATP Binding Cassette (ABC) Transporters, EC 3.6.3.44
   ATP [cytosol] + H2O [cytosol] + sphingosine-1-phosphate [cytosol] -> ADP [cytosol] + H+ [cytosol] + Pi [cytosol] + sphingosine-1-phosphate [extracellular]
   Genes: ABCC1 or ABCA1 Closed in the default model.

3345. Tyraminium Transport, Cytosol, EC 3.6.3.44
   tyramine [cytosol] -> tyramine [extracellular]
   Genes: SLC22A2 or SLC22A3 or SLC22A1
   Evidence: PMID 16722235 Closed in the default model.

3346. Facilitated Diffusion Through Uniport Octs Transporters into Extracellular Space
   1,3-diaminopropane [cytosol] <-> 1,3-diaminopropane [extracellular]
   Genes: SLC22A2 or SLC22A3 or SLC22A1
   Evidence: PMID 23458604, 21128598

3347. (3, 4-Dihydroxyphenyl)Acetate (Dopac) Transport, Cytosol
   3,4-dihydroxyphenylacetate [cytosol] <-> 3,4-dihydroxyphenylacetate [extracellular]
   Genes: SLC22A8 or SLC22A6
   Evidence: PMID 14737013

3348. 3, 4-Dihydroxymandelate Transport, Cytosol
   3,4-dihydroxymandelate [cytosol] <-> 3,4-dihydroxymandelate [extracellular]
   Genes: SLC22A8 or SLC22A6
   Evidence: PMID 14737013

3349. 5-Methoxytryptophol Transport, Cytosol
   5-methoxytryptophol [cytosol] <-> 5-methoxytryptophol [extracellular]
   Genes: SLC22A8 or SLC22A6
   Evidence: PMID 14737013

3350. Transport of Isobutyrylglycine into Cytosol
   isobutyrylglycine [mitochondria] -> isobutyrylglycine [cytosol]
   Evidence: PMID 20836999 Closed in the default model.

3351. Transport of Isobutyrylglycine into Extracellular Space, EC 3.1.2.2
   isobutyrylglycine [cytosol] -> isobutyrylglycine [extracellular]
   Evidence: PMID 20836999 Closed in the default model.

3352. Transport of N-Acetyl-L-Cysteine into Cytosol
   N-acetyl-L-cysteine [mitochondria] <-> N-acetyl-L-cysteine [cytosol]

3353. Transport of N-Acetyl-L-Cysteine into Extracellular Space
   N-acetyl-L-cysteine [cytosol] <-> N-acetyl-L-cysteine [extracellular]

3354. Transport of Trans-4-Coumarate, Mitochondrial
   4-coumarate [mitochondria] -> 4-coumarate [cytosol] Closed in the default model.

3355. Transport of 4-Hydroxybenzoate, Extracellular Space
   4-hydroxybenzoate [cytosol] -> 4-hydroxybenzoate [extracellular]

3356. Transport of Succinic Semialdehyde, Mitochondrial
   succinate semialdehyde [mitochondria] -> succinate semialdehyde [cytosol] Closed in the default model.

3357. Transport of Succinic Semialdehyde, Extracellular Space, EC 3.1.2.2
   succinate semialdehyde [cytosol] -> succinate semialdehyde [extracellular] Closed in the default model.

3358. Transport of 15(R)-HEPE, Endoplasmatic Reticulum, Active Transport
   15(R)-HEPE [endoplasmic reticulum] + ATP [endoplasmic reticulum] + H2O [endoplasmic reticulum] -> 15(R)-HEPE [cytosol] + ADP [endoplasmic reticulum] + H+ [endoplasmic reticulum] + Pi [endoplasmic reticulum]
   Evidence: PMID 24653705, 9831619, 5555776, 23104810 Closed in the default model.

3359. Transport of 15(R)-HEPE, Extracellular Space, Active Transport, EC 3.1.2.2
   15(R)-HEPE [cytosol] + ATP [cytosol] + H2O [cytosol] -> ADP [cytosol] + H+ [cytosol] + Pi [cytosol] + 15(R)-HEPE [extracellular]
   Evidence: PMID 24653705, 9831619, 5555776, 23104810

3360. Transport of Succinic Semialdehyde, Mitochondrial
   ecgonine-methyl ester [endoplasmic reticulum] <-> ecgonine-methyl ester [cytosol]

3361. Transport of Succinic Semialdehyde, Extracellular Space
   ecgonine-methyl ester [cytosol] <-> ecgonine-methyl ester [extracellular]

3362. Transport of 12 Hydroxy Arachidonic Acid, Endoplasmatic Reticulum, Active Transport
   12-hydroxy-arachidonate [endoplasmic reticulum] + ATP [endoplasmic reticulum] + H2O [endoplasmic reticulum] -> ADP [endoplasmic reticulum] + H+ [endoplasmic reticulum] + Pi [endoplasmic reticulum] + 12-hydroxy-arachidonate [cytosol]
   Evidence: PMID 9831619, 5555776, 23104810

3363. Transport of 12 Hydroxy Arachidonic Acid, Extracellular Space, Active Transport
   ATP [cytosol] + H2O [cytosol] + 12-hydroxy-arachidonate [cytosol] -> ADP [cytosol] + H+ [cytosol] + Pi [cytosol] + 12-hydroxy-arachidonate [extracellular]
   Evidence: PMID 9831619, 5555776, 23104810

3364. Transport of 18 Hydroxy Arachidonic Acid, Endoplasmatic Reticulum, Active Transport
   18-hydroxy-arachidonate [endoplasmic reticulum] + ATP [endoplasmic reticulum] + H2O [endoplasmic reticulum] -> ADP [endoplasmic reticulum] + H+ [endoplasmic reticulum] + Pi [endoplasmic reticulum] + 18-hydroxy-arachidonate [cytosol]
   Evidence: PMID 9831619, 5555776, 23104810

3365. Transport of 18 Hydroxy Arachidonic Acid, Extracellular Space, Active Transport
   ATP [cytosol] + H2O [cytosol] + 18-hydroxy-arachidonate [cytosol] -> ADP [cytosol] + H+ [cytosol] + Pi [cytosol] + 18-hydroxy-arachidonate [extracellular]
   Evidence: PMID 9831619, 5555776, 23104810

3366. Transport of Squalene, Endoplasmatic Reticulum, within Chylomicron
   squalene [endoplasmic reticulum] -> squalene [cytosol]
   Evidence: PMID 10998465 Closed in the default model.

3367. Transport of Squalene, Extracellular Space, within Chylomicron
   squalene [cytosol] -> squalene [extracellular]
   Evidence: PMID 10998465

3368. Transport of 5-Guanidino-2-Oxopentanoic Acid, Peroxisomal
   5-guanidino-2-oxopentanoate [peroxisome] <-> 5-guanidino-2-oxopentanoate [cytosol]

3369. Transport of 5-Guanidino-2-Oxopentanoic Acid, Extracellular
   5-guanidino-2-oxopentanoate [cytosol] <-> 5-guanidino-2-oxopentanoate [extracellular]

3370. Transport of 3Beta-Hydroxyandrost-5-En-17-One
   ATP [cytosol] + dehydroepiandrosterone [cytosol] + H2O [cytosol] -> ADP [cytosol] + H+ [cytosol] + Pi [cytosol] + dehydroepiandrosterone [extracellular]
   Evidence: PMID 15448171

3371. Transport of 16Alpha-Hydroxydehydroepiandrosterone, Endoplasmatic Reticulum
   16alpha-hydroxydehydroepiandrosterone [endoplasmic reticulum] + ATP [cytosol] + H2O [cytosol] -> ADP [cytosol] + H+ [cytosol] + Pi [cytosol] + 16alpha-hydroxydehydroepiandrosterone [cytosol]
   Evidence: PMID 15290871

3372. Transport of 16Alpha-Hydroxydehydroepiandrosterone, Extracellular
   ATP [cytosol] + H2O [cytosol] + 16alpha-hydroxydehydroepiandrosterone [cytosol] -> ADP [cytosol] + H+ [cytosol] + Pi [cytosol] + 16alpha-hydroxydehydroepiandrosterone [extracellular]
   Genes: ABCB1
   Evidence: PMID 15290871

3373. Transport of 5Alpha-Androstane-3, 17-Dione, Endoplasmatic Reticulum
   5alpha-androstane-3,17-dione [endoplasmic reticulum] + ATP [cytosol] + H2O [cytosol] -> 5alpha-androstane-3,17-dione [cytosol] + ADP [cytosol] + H+ [cytosol] + Pi [cytosol]
   Evidence: PMID 15290871

3374. Transport of 5Alpha-Androstane-3, 17-Dione, Extracellular
   5alpha-androstane-3,17-dione [cytosol] + ATP [cytosol] + H2O [cytosol] -> ADP [cytosol] + H+ [cytosol] + Pi [cytosol] + 5alpha-androstane-3,17-dione [extracellular]
   Genes: ABCB1
   Evidence: PMID 15290871

3375. Transport of Estrone, Extracellular
   ATP [cytosol] + estrone [cytosol] + H2O [cytosol] -> ADP [cytosol] + H+ [cytosol] + Pi [cytosol] + estrone [extracellular]
   Evidence: PMID 15290871, 11105986

3376. Transport of 2-Hydroxyestrone, Extracellular
   2-hydroxyestrone [cytosol] + ATP [cytosol] + H2O [cytosol] -> ADP [cytosol] + H+ [cytosol] + Pi [cytosol] + 2-hydroxyestrone [extracellular]
   Evidence: PMID 15290871, 11105986

3377. Transport of Cholesterol-Ester-Palm, Endoplasmatic Reticulum, within Lipoproteins
   cholesterol-ester-palm [endoplasmic reticulum] -> cholesterol-ester-palm [cytosol]
   Evidence: PMID 10998465 Closed in the default model.